Tyrosine metabolism in Escherichia coli 83972
Subsystem of Escherichia_16 (cgj-tang/MAMBO_MCMC_run), a genome-scale metabolic model of Escherichia coli 83972. It holds 3 reactions and 8 genes.
The model file names no subsystems; reactions are grouped by the subsystem or pathway that their identifiers have in BiGG, VMH, KEGG or MetaCyc, so a group may be only a fragment of its pathway.

1. L tyrosine carboxy lyase tyramine forming, EC 4.1.1.25, 4.1.1.28
   H+ + L-Tyrosine => CO2 + Tyramine  (cytosol_0)
   Genes: fig|525281.3.peg.3328

2. 3 4 Dihydroxy L phenylalanine carboxy lyase, EC 4.1.1.25, 4.1.1.28
   H+ + L-Dopa <=> CO2 + Dopamine  (cytosol_0)
   Genes: fig|525281.3.peg.3328

3. 3,4-Dihydroxyphenylethyleneglycol:NAD+ oxidoreductase, EC 1.1.1.1
   NAD + 3,4-Dihydroxyphenylethyleneglycol <=> NADH + H+ + 3,4-Dihydroxymandelaldehyde  (cytosol_0)
   Genes: (fig|525281.3.peg.3046) or (fig|525281.3.peg.3416) or (fig|525281.3.peg.2267) or (fig|525281.3.peg.1594) or (fig|525281.3.peg.2569) or (fig|525281.3.peg.1041) or (fig|525281.3.peg.183)